AGORA2 Acinetobacter baumannii WC 692: Glutathione metabolism
Organism: Acinetobacter baumannii WC 692
7 reactions and 11 genes.

1. (5-Glutamyl)-peptide:amino-acid 5-glutamyltransferase, EC 2.3.2.2
   L-3-Cyanoalanine + L-glutamate + proton ⇌ gamma-Glutamyl-beta-cyanoalanine + Water  (cytosol)
   Genes: ACINWC692_RS11205
   MetaNetX MNXR74185

2. (5-Glutamyl)-peptide:amino-acid 5-glutamyltransferase, EC 2.3.2.2
   L-3-Cyanoalanine + L-glutamate + 2 proton → gamma-Glutamyl-3-aminopropiononitrile + Carbon dioxide + Water  (cytosol)
   Genes: ACINWC692_RS11205
   MetaNetX MNXR79647

3. Alanyl Aminopeptidase (Cys-Gly), EC 3.4.11.1, 3.4.11.2, 3.4.11.23, 3.4.13.-, 3.4.13.18
   L-cysteinylglycine + Water → L-cysteine + Glycine  (cytosol)
   Genes: (ACINWC692_RS23815 or ACINWC692_RS16745) or ACINWC692_RS17085 or (ACINWC692_RS23970 or ACINWC692_RS12325) or ACINWC692_RS23555
   Rhea 28786; KEGG R00899; MetaNetX MNXR95828

4. Gamma-Glutamylcysteine Synthetase, EC 6.3.2.2
   ATP + L-cysteine + L-glutamate → ADP + gamma-L-Glutamyl-L-cysteine + proton + hydrogenphosphate  (cytosol)
   Genes: ACINWC692_RS06035
   Rhea 13288; KEGG R00894; MetaNetX MNXR100074

5. Glutathione Synthetase, EC 6.3.2.3
   ATP + gamma-L-Glutamyl-L-cysteine + Glycine → ADP + Reduced glutathione + proton + hydrogenphosphate  (cytosol)
   Genes: ACINWC692_RS05890
   Rhea 13560; KEGG R00497; MetaNetX MNXR100450

6. Glutathione Peroxidase, EC 1.11.1.9
   2 Reduced glutathione + Hydrogen peroxide → Oxidized glutathione + 2 Water  (cytosol)
   Genes: ACINWC692_RS21885 or ACINWC692_RS23235
   MetaNetX MNXR2828

7. Gamma-glutamyltransferase, EC 2.3.2.2
   L-cysteinylglycine + L-glutamate → Reduced glutathione + Water  (cytosol)
   Genes: ACINWC692_RS11205
   MetaNetX MNXR31648

Genes: ACINWC692_RS11205, ACINWC692_RS23815, ACINWC692_RS16745, ACINWC692_RS17085, ACINWC692_RS23970, ACINWC692_RS12325, ACINWC692_RS23555, ACINWC692_RS06035, ACINWC692_RS21885, ACINWC692_RS23235, ACINWC692_RS05890